Model Exported from COBRA Toolbox (Ampholyt/ppa-yli-comparison): G group1 (part 7 of 8)
Organism: Yarrowia lipolytica CLIB122
2008 reactions and 899 genes.

- 7,8-dihydroneopterin 3'-triphosphate → 7,8-dihydroneopterin 3'-phosphate + pyrophosphate in the cytoplasm. dihydroneopterin triphosphate pyrophosphatase, no gene assigned.
- 7,8-dihydroneopterin 3'-phosphate → 7,8-dihydroneopterin + phosphate in the cytoplasm. dihydroneopterin monophosphate dephosphorylase, encoded by YALI0E33495g.
- GTP → 2,5-diamino-4-hydroxy-6-(5-phosphoribosylamino)pyrimidine + pyrophosphate + formate in the cytoplasm. GTP cyclohydrolase II, encoded by YALI0E02288g.
- 2,5-diamino-4-hydroxy-6-(5-phosphoribosylamino)pyrimidine + NADPH → 2,5-diamino-6-(5-phosphono)ribitylamino-4(3H)-pyrimidinone + NADP(+) in the cytoplasm. 2,5-diamino-6-ribosylamino-4(3H)-pyrimidinone 5'-phosphate reductase (NADPH), encoded by YALI0D06501g.
- 2,5-diamino-6-(5-phosphono)ribitylamino-4(3H)-pyrimidinone → 5-amino-6-(5-phosphoribitylamino)uracil + ammonium in the cytoplasm. 2,5-diamino-6-ribitylamino-4(3H)-pyrimidinone 5'-phosphate deaminase, encoded by YALI0F12199g.
- 5-amino-6-(5-phosphoribitylamino)uracil → 5-amino-6-(D-ribitylamino)uracil + phosphate in the cytoplasm. pyrimidine phosphatase, no gene assigned.
- GTP → GMP + 2 phosphate in the cytoplasm. GTP diphosphohydrolase, encoded by YALI0C19712g.
- ATP + L-histidine → AMP + pyrophosphate + His-tRNA(His) in the cytoplasm. histidyl-tRNA synthetase, encoded by YALI0E13123g.
- (R)-S-lactoylglutathione → (R)-lactate + glutathione in the cytoplasm. hydroxyacylglutathione hydrolase, encoded by YALI0D06974g.
- 2 glutathione + hydrogen peroxide ⇌ glutathione disulfide in the cytoplasm. glutathione peroxidase, mitochondria, encoded by YALI0F21219g.
- glutathione disulfide + NADPH → 2 glutathione + NADP(+) in the cytoplasm. glutathione oxidoreductase, encoded by YALI0E18029g and YALI0F21219g.
- pyrophosphate → 2 phosphate in the cytoplasm. inorganic diphosphatase, encoded by YALI0F13541g.
- pyrophosphate → 2 phosphate in the cytoplasm. inorganic diphosphatase, encoded by YALI0F13541g.
- isoamyl acetate → acetate + isoamylol in the cytoplasm. isoamyl acetate-hydrolyzing esterase, encoded by YALI0B07227g.
- isobutyl acetate → acetate + isobutanol in the cytoplasm. isobutyl acetate-hydrolyzing esterase, encoded by YALI0B07227g.
- ATP + L-isoleucine → AMP + pyrophosphate + Ile-tRNA(Ile) in the cytoplasm. isoleucyl-tRNA synthetase, encoded by YALI0C10780g.
- ATP + coenzyme A + itaconate(2-) ⇌ ADP + itaconyl-CoA + phosphate in the cytoplasm. itaconate-CoA ligase (ADP-forming), encoded by YALI0D04741g and YALI0E24013g.
- L-allothreonine → acetaldehyde + L-glycine in the cytoplasm. L-allo-threonine aldolase, encoded by YALI0A21417g.
- 1-pyrroline-3-hydroxy-5-carboxylic acid + NADH → NAD + trans-4-hydroxy-L-proline in the cytoplasm. L-hydroxyproline reductase (NAD), encoded by YALI0B14399g.
- trans-4-hydroxy-L-proline (s_1379) ⇌ trans-4-hydroxy-L-proline (s_1380) in the cytoplasm. trans-4-hydroxy-L-proline transport, no gene assigned.
- NAD + trans-4-hydroxy-L-proline → 1-pyrroline-3-hydroxy-5-carboxylic acid + NADH in the cytoplasm. L-hydroxyproline dehydrogenase (NAD), encoded by YALI0B09647g. Closed in the default model.
- 1-pyrroline-3-hydroxy-5-carboxylic acid + NADPH → NADP(+) + trans-4-hydroxy-L-proline in the cytoplasm. L-hydroxyproline reductase (NADP), encoded by YALI0B14399g.
- ATP + L-leucine → AMP + pyrophosphate + Leu-tRNA(Leu) in the cytoplasm. leucyl-tRNA synthetase, encoded by YALI0F02299g.
- leukotriene A4 ⇌ (5S,6S)-di-HETE in the cytoplasm. leukotriene A4 hydrolase, encoded by YALI0F00396g.
- leukotriene A4 ⇌ (5S,6S)-di-HETE in the cytoplasm. leukotriene A4 hydrolase, encoded by YALI0F00396g.
- leukotriene A4 ⇌ Delta(6)-trans,Delta(8)-cis-leukotriene B4 in the cytoplasm. leukotriene A4 hydrolase, encoded by YALI0F00396g.
- leukotriene A4 ⇌ Delta(6)-trans,Delta(8)-cis-leukotriene B4 in the cytoplasm. leukotriene A4 hydrolase, encoded by YALI0F00396g.
- leukotriene A4 ⇌ leukotriene B4 in the cytoplasm. leukotriene A4 hydrolase, encoded by YALI0F00396g.
- leukotriene A4 ⇌ leukotriene B4 in the cytoplasm. leukotriene A4 hydrolase, encoded by YALI0F00396g.
- 1,2-diacylglycerol 3-diphosphate → phosphate + phosphatidate in the cytoplasm. lipid phosphate phosphatase, encoded by YALI0B14531g.
- D-mannose 1-phosphate + GTP → pyrophosphate + GDP-alpha-D-mannose in the cytoplasm. mannose-1-phosphate guanylyltransferase, encoded by YALI0C06490g.
- GDP-alpha-D-mannose + N,N'-diacetylchitobiosyldiphosphodolichol ⇌ beta-D-mannosyldiacetylchitobiosyldiphosphodolichol in the cytoplasm. beta-1,4 mannosyltransferase, encoded by YALI0E34133g.
- GDP-alpha-D-mannose (s_0710) ⇌ GDP-alpha-D-mannose (s_0711) in the cytoplasm. GDP-alpha-D-mannose transport, no gene assigned.
- beta-D-mannosyldiacetylchitobiosyldiphosphodolichol + GDP-alpha-D-mannose → alpha-D-mannosyl-beta-D-mannosyldiacetylchitobiosyldiphosphodolichol + GDP in the cytoplasm. alpha 1,2-mannosyltransferase, encoded by YALI0B01672g or YALI0A06589g.
- GDP-alpha-D-mannose (s_0710) + GMP (s_0753) → GDP-alpha-D-mannose (s_0711) + GMP (s_0752) in the cytoplasm. GDP-mannose antiport, encoded by YALI0F21791g.
- ATP + L-methionine → AMP + pyrophosphate + Met-tRNA(Met) in the cytoplasm. methionyl-tRNA synthetase, encoded by YALI0D03619g.
- 2 N-formyl-L-tyrosine + NADPH → N,N'-diformyldityrosine + NADP(+) in the cytoplasm. N-formyltyrosine oxidase, encoded by YALI0D04422g and (YALI0B21824g or YALI0E14509g).
- N,N'-diformyldityrosine (s_1056) → N,N'-diformyldityrosine (s_1057) in the cytoplasm. N,N'-diformyldityrosine transport, encoded by YALI0C04477g or YALI0A07447g or YALI0F03751g or YALI0F07062g or YALI0E10483g or YALI0B17776g or YALI0D20834g or YALI0D17974g or YALI0F13981g or YALI0F29711g or YALI0A11605g or YALI0E27159g or YALI0C07722g or YALI0D24651g or YALI0A00528g or YALI0C10670g or YALI0F03795g or YALI0B08448g or YALI0D22000g or YALI0C00847g or YALI0B21142g or YALI0A17534g or YALI0D20064g or YALI0C17105g or YALI0E21241g or YALI0A18920g or YALI0A15576g or YALI0F13739g or YALI0F25597g or YALI0F08063g or YALI0F02959g or YALI0C04499g.
- NAD → AMP + NMN in the cytoplasm. NAD diphosphatase, encoded by YALI0F08283g.
- NMN (s_1108) ⇌ NMN (s_1112) in the cytoplasm. NMN transport, no gene assigned.
- ATP + NAD → ADP + NADP(+) in the cytoplasm. NAD kinase, encoded by YALI0E23991g or YALI0E27874g.
- ATP + NAD → ADP + NADP(+) in the cytoplasm. NAD kinase, encoded by YALI0E17963g.
- NAD → ADP-ribose + nicotinamide in the cytoplasm. NAD nucleosidase, no gene assigned.
- ADP-ribose (s_0407) ⇌ ADP-ribose (s_0408) in the cytoplasm. ADPribose diffusion, no gene assigned.
- NAD → ADP-ribose + nicotinamide in the cytoplasm. NAD nucleosidase nuclear, encoded by YALI0D20724g or YALI0D02145g or YALI0F11583g.
- NADH + ubiquinone-6 → NAD + ubiquinol-6 in the cytoplasm. NADH dehydrogenase, cytosolic/mitochondrial, encoded by YALI0F25135g.
- ATP + NADH ⇌ ADP + NADPH in the cytoplasm. NADH kinase, encoded by YALI0E23991g or YALI0E27874g.
- ATP + NADH ⇌ ADP + NADPH in the cytoplasm. NADH kinase mitochondrial, encoded by YALI0E23991g or YALI0E27874g.
- NADH + ubiquinone-6 → NAD + ubiquinol-6 in the cytoplasm. NADH:ubiquinone oxidoreductase, encoded by YALI0F25135g.
- ⇌. NatC complex assembly, encoded by YALI0F08591g and YALI0C11539g.
- nicotinamide ⇌ ammonium + nicotinate in the cytoplasm. nicotinamidase, encoded by YALI0A21153g.
- ADP → AMP + phosphate in the cytoplasm. nucleoside-diphosphatase (ADP), encoded by YALI0C19712g.
- GDP → GMP + phosphate in the cytoplasm. nucleoside-diphosphatase (GDP), encoded by YALI0C19712g.
- GDP → GMP + phosphate in the cytoplasm. nucleoside-diphosphatase (GDP), Golgi, encoded by YALI0C17941g.
- UDP → phosphate + UMP in the cytoplasm. nucleoside-diphosphatase (UDP), encoded by YALI0C19712g.
- ATP + UDP ⇌ ADP + UTP in the cytoplasm. nucleoside-diphosphate kinase (ATP:UDP), encoded by YALI0F09229g.
- ammonium + ATP + UTP → ADP + CTP + phosphate in the cytoplasm. CTP synthase (NH3), encoded by YALI0B05368g.
- alpha-D-galactose 1-phosphate + UTP ⇌ pyrophosphate + UDP-D-galactose in the cytoplasm. galactose-1-phosphate uridylyltransferase, encoded by YALI0F23947g.
- UDP-D-glucose ⇌ UDP-D-galactose in the cytoplasm. UDPglucose 4-epimerase, encoded by YALI0E26829g.
- alpha-D-galactose 1-phosphate + UDP-D-glucose ⇌ D-glucose 1-phosphate + UDP-D-galactose in the cytoplasm. UDPglucose--hexose-1-phosphate uridylyltransferase, encoded by YALI0F23947g.
- D-glucose 1-phosphate + UTP ⇌ pyrophosphate + UDP-D-glucose in the cytoplasm. UTP-glucose-1-phosphate uridylyltransferase, encoded by YALI0A02310g.
- UDP-D-glucose → (1->3)-beta-D-glucan + UDP in the cytoplasm. 1,3-beta-glucan synthase, encoded by YALI0E21021g.
- (1->3)-beta-D-glucan (s_0001) ⇌ (1->3)-beta-D-glucan (s_0002) in the cytoplasm. (1->3)-beta-D-glucan transport, no gene assigned.
- UDP-D-glucose → (1->6)-beta-D-glucan + UDP in the cytoplasm. 1,6-beta-glucan synthase, encoded by YALI0C14190g.
- (1->6)-beta-D-glucan (s_0004) ⇌ (1->6)-beta-D-glucan (s_4867916324031723730003465267113001569766204042973139179315134464) in the cytoplasm. (1->6)-beta-D-glucan transport, no gene assigned.
- UDP-D-glucose → amylose + UDP in the cytoplasm. glycogen (starch) synthase, encoded by YALI0C21065g and YALI0F18502g.
- amylose → glycogen in the cytoplasm. 1,4-alpha-glucan branching enzyme, encoded by YALI0C06798g.
- glycogen → D-glucose in the cytoplasm. glucan 1,4-alpha-glucosidase, encoded by YALI0A19074g.
- glycogen + phosphate → D-glucose 1-phosphate in the cytoplasm. glycogen phosphorylase, encoded by YALI0F04169g.
- glycogen (s_0743) → glycogen (s_0744) in the cytoplasm. glycogen vacuolar 'transport' via autophagy, no gene assigned.
- glycogen → D-glucose in the cytoplasm. glucan 1,4-alpha-glucosidase, vacuole, encoded by YALI0E05203g.
- UDP-D-galactose (s_1413) → UDP-D-galactose (s_1414) in the cytoplasm. UDPgalactose transport, encoded by YALI0E22957g.
- UTP → 2 phosphate + UMP in the cytoplasm. UTP diphosphohydrolase, encoded by YALI0C19712g.
- GTP → GDP + phosphate in the cytoplasm. nucleoside-triphosphatase (GTP), no gene assigned.
- orotidine 5'-(dihydrogen phosphate) → carbon dioxide + UMP in the cytoplasm. orotidine-5'-phosphate decarboxylase, encoded by YALI0F21527g.
- oxysterol ⇌ SWH1:oxysterol in the cytoplasm. OSH1 endoplasmic reticulum to cytoplasm, encoded by YALI0F16940g.
- SWH1:oxysterol ⇌ oxysterol in the cytoplasm. OSH1 cytoplasm to plasma membrane, encoded by YALI0F16940g.
- OSH2:oxysterol ⇌ oxysterol in the cytoplasm. OSH2 cytoplasm to plasma membrane, encoded by YALI0F16940g.
- OSH3:oxysterol ⇌ oxysterol in the cytoplasm. OSH3 cytoplasm to plasma membrane, encoded by YALI0E22781g.
- KES1:oxysterol ⇌ oxysterol in the cytoplasm. OSH5 cytoplasm to plasma membrane, encoded by YALI0C11693g.
- oxysterol ⇌ OSH2:oxysterol in the cytoplasm. OSH2 endoplasmic reticulum to cytoplasm, encoded by YALI0F16940g.
- oxysterol ⇌ OSH3:oxysterol in the cytoplasm. OSH3 endoplasmic reticulum to cytoplasm, encoded by YALI0E22781g.
- oxysterol ⇌ KES1:oxysterol in the cytoplasm. OSH4 endoplasmic reticulum to cytoplasm, encoded by YALI0C11693g.
- oxysterol ⇌ HES1:oxysterol in the cytoplasm. OSH5 endoplasmic reticulum to cytoplasm, encoded by YALI0C11693g.
- palmitoyl-CoA ⇌ palmitoylated YEL013W in the cytoplasm. palmitoylation of YEL013W, encoded by YALI0E23177g and YALI0E13992g.
- ATP + L-phenylalanine → AMP + pyrophosphate + Phe-tRNA(Phe) in the cytoplasm. phenylalanyl-tRNA synthetase, encoded by YALI0C18535g.
- phosphatidylglycerol ⇌ diglyceride + glycerol 3-phosphate in the cytoplasm. phosphatidyl glycerol phospholipase C, encoded by YALI0F08217g.
- acyl-CoA + glycerol 3-phosphate ⇌ 1-acyl-sn-glycerol 3-phosphate + coenzyme A in the cytoplasm. glycerol-3-phosphate/dihydroxyacetone phosphate acyltransferase, encoded by YALI0C00209g.
- 1-acyl-sn-glycerol 3-phosphate + acyl-CoA ⇌ coenzyme A + phosphatidate in the cytoplasm. 1-acyl-sn-gylcerol-3-phosphate acyltransferase, encoded by YALI0E18964g.
- phosphatidylethanolamine + S-adenosyl-L-methionine → phosphatidyl-N-methylethanolamine + S-adenosyl-L-homocysteine in the cytoplasm. phosphatidylethanolamine methyltransferase, encoded by YALI0E06061g.
- 1-phosphatidyl-1D-myo-inositol 4,5-bisphosphate → 1-phosphatidyl-1D-myo-inositol 4-phosphate + phosphate in the cytoplasm. phosphatidylinositol 4,5-bisphosphate 5-phosphatase, encoded by YALI0D06413g.
- 1-phosphatidyl-1D-myo-inositol 4,5-bisphosphate ⇌ 1-phosphatidyl-1D-myo-inositol 4-phosphate + phosphate in the cytoplasm. phosphatidylinositol 4,5-bisphosphate 5-phosphatase, encoded by YALI0F12177g.
- 1-phosphatidyl-1D-myo-inositol 4-phosphate ⇌ 1-phosphatidyl-1D-myo-inositol + phosphate in the cytoplasm. phosphatidylinositol phosphate phosphatase, encoded by YALI0D05995g.
- 1-phosphatidyl-1D-myo-inositol 3-phosphate ⇌ 1-phosphatidyl-1D-myo-inositol + phosphate in the cytoplasm. phosphatidylinositol phosphate phosphatase, encoded by YALI0D05995g.
- 1-phosphatidyl-1D-myo-inositol + ATP → 1-phosphatidyl-1D-myo-inositol 4-phosphate + ADP in the cytoplasm. phosphatidylinositol 4-kinase, encoded by YALI0B02376g.
- 1-phosphatidyl-1D-myo-inositol 3,5-bisphosphate ⇌ 1-phosphatidyl-1D-myo-inositol 3-phosphate + phosphate in the cytoplasm. phosphatidylinositol phosphate phosphatase, encoded by YALI0D05995g.
- 1-phosphatidyl-1D-myo-inositol 3,5-bisphosphate ⇌ 1-phosphatidyl-1D-myo-inositol 3-phosphate + phosphate in the cytoplasm. phosphatidylinositol phosphate phosphatase, encoded by YALI0D05995g.
- CDP-diacylglycerol + myo-inositol ⇌ 1-phosphatidyl-1D-myo-inositol + CMP in the cytoplasm. phosphatidylinositol synthase, encoded by YALI0F20328g.
- 1-phosphatidyl-1D-myo-inositol 3-phosphate ⇌ 1-phosphatidyl-1D-myo-inositol + phosphate in the cytoplasm. polyphosphatidylinositol phosphatase, encoded by YALI0D06413g.
- 1-phosphatidyl-1D-myo-inositol 4-phosphate ⇌ 1-phosphatidyl-1D-myo-inositol + phosphate in the cytoplasm. polyphosphatidylinositol phosphatase, encoded by YALI0D06413g.
- 1-phosphatidyl-1D-myo-inositol + ATP → 1-phosphatidyl-1D-myo-inositol 4-phosphate + ADP in the cytoplasm. phosphatidylinositol 4-kinase, encoded by YALI0A02453g or YALI0E28153g.
- 1-phosphatidyl-1D-myo-inositol 4,5-bisphosphate ⇌ 1-phosphatidyl-1D-myo-inositol 4-phosphate + phosphate in the cytoplasm. phosphatidylinositol 4,5-bisphosphate 5-phosphatase, encoded by YALI0D06413g.
- ATP + phosphatidylinositol ⇌ 1-phosphatidyl-1D-myo-inositol 4-phosphate + ADP in the cytoplasm. type II phosphatidylinositol 4-kinase, encoded by YALI0A02453g.
- 1-phosphatidyl-1D-myo-inositol 4-phosphate + ATP → 1-phosphatidyl-1D-myo-inositol 4,5-bisphosphate + ADP in the cytoplasm. phosphatidylinositol-4-phosphate 5-kinase, encoded by YALI0F23573g.
- 2-phospho-D-glyceric acid ⇌ 3-phosphoglycerate in the cytoplasm. phosphoglycerate mutase, encoded by YALI0B02728g.
- 3-phosphoglycerate + NAD → 3-phospho-hydroxypyruvate + NADH in the cytoplasm. phosphoglycerate dehydrogenase, encoded by YALI0F09966g.
- D-mannose 1-phosphate ⇌ D-mannose 6-phosphate in the cytoplasm. phosphomannomutase, encoded by YALI0D13112g.
- ATP + phosphatidylinositol → 1-phosphatidyl-1D-myo-inositol 3-phosphate + ADP in the cytoplasm. PI3P formation by Vps34, encoded by YALI0F09559g.
- 1-phosphatidyl-1D-myo-inositol 3-phosphate + ATP ⇌ 1-phosphatidyl-1D-myo-inositol 3,5-bisphosphate + ADP in the cytoplasm. 1-phosphatidylinositol-3-phosphate 5-kinase, encoded by YALI0E29161g.
- 1-phosphatidyl-1D-myo-inositol 3,5-bisphosphate ⇌ 1-phosphatidyl-1D-myo-inositol 3-phosphate + phosphate in the cytoplasm. phosphatidylinositol 3,5-bisphosphate phosphatase, encoded by YALI0E33099g.
- 1-phosphatidyl-1D-myo-inositol 3-phosphate ⇌ PIB1:phosphatidylinositol 3-phosphate in the cytoplasm. Pib1-Ptdins(3)P binding, encoded by YALI0D15510g.
- 1D-myo-inositol 4,5-bisphosphate ⇌ 1D-myo-inositol 4,5-bisphosphate:SLM1 in the cytoplasm. PI4,5P2 binding by YIL105C, encoded by YALI0D08536g.
- 1D-myo-inositol 4,5-bisphosphate:SLM1 ⇌ 1D-myo-inositol 4,5-bisphosphate:AVO1:AVO2:BIT61:LST8:SLM1:TOR2:TSC11 in the cytoplasm. PI4,5P2:YIL105C binding to TORC2 at plasma membrane, no gene assigned.
- 1D-myo-inositol 4,5-bisphosphate ⇌ 1D-myo-inositol 4,5-bisphosphate:SLM2 in the cytoplasm. PI4,5P2 binding by YNL047C, encoded by YALI0D08536g.
- 1D-myo-inositol 4,5-bisphosphate:SLM2 ⇌ 1D-myo-inositol 4,5-bisphosphate:AVO1:AVO2:BIT61:LST8:SLM2:TOR2:TSC11 in the cytoplasm. PI4,5P2:YNL047C binding to TORC2 at plasma membrane, no gene assigned.
- 1-phosphatidyl-1D-myo-inositol 3,5-bisphosphate → 1-phosphatidyl-1D-myo-inositol 3-phosphate + phosphate in the cytoplasm. polyphosphatidylinositol phosphatase, encoded by YALI0D06413g.
- ATP + N-ribosylnicotinamide → ADP + NMN in the cytoplasm. ribosylnicotinamide kinase, encoded by YALI0B14729g.
- ATP + NMN → pyrophosphate + NAD in the cytoplasm. nicotinamide-nucleotide adenylyltransferase, encoded by YALI0E25652g.
- NMN (s_1108) ⇌ NMN (s_1110) in the cytoplasm. NMN transport, no gene assigned.
- NMN (s_1108) ⇌ NMN (s_1111) in the cytoplasm. NMN transport, no gene assigned.
- ATP + NMN → pyrophosphate + NAD in the cytoplasm. nicotinamide-nucleotide adenylyltransferase, encoded by YALI0E25652g.
- FADH2 + ubiquinone-6 ⇌ FAD + ubiquinol-6 in the cytoplasm. succinate dehydrogenase (ubiquinone-6), encoded by YALI0A14784g and YALI0D11374g and YALI0E29667g and YALI0D23397g.
- sucrose → D-fructose + D-glucose in the cytoplasm. sucrose hydrolyzing enxyme, encoded by YALI0E26719g.
- D-fructose (s_0536) → D-fructose (s_0535) in the cytoplasm. D-fructose transport, encoded by YALI0D00132g or YALI0D01111g or YALI0D18876g or YALI0B01342g or YALI0E23287g or YALI0B00396g or YALI0A01958g or YALI0A08998g or YALI0F23903g or YALI0C16522g or YALI0C06424g or YALI0D00363g or YALI0F06776g or YALI0F19184g or YALI0E20427g or YALI0A14212g or YALI0F25553g or YALI0C04730g or YALI0F18084g or YALI0B06391g or YALI0B21230g or YALI0C08943g or YALI0B17138g.
- ATP + taurocholic acid → ADP + phosphate + taurocholic acid in the cytoplasm. taurcholate via ABC system, encoded by YALI0E14234g.
- thiamine(1+) diphosphate(1-) → 2 phosphate + thiamine(1+) in the cytoplasm. thiamin diphosphatase, encoded by YALI0C06930g.
- thiamine(1+) (s_1364) → thiamine(1+) (s_1363) in the cytoplasm. thiamine transport, encoded by YALI0D19756g.
- thiamine(1+) monophosphate → phosphate + thiamine(1+) in the cytoplasm. thiamin phosphatase, encoded by YALI0C06930g.
- hydrogen peroxide + TRX1 → YLR043C disulphide in the cytoplasm. thioredoxin, encoded by YALI0F01496g and YALI0E19448g.
- 1-phosphatidyl-1D-myo-inositol + ATP → 1-phosphatidyl-1D-myo-inositol 4-phosphate + ADP in the cytoplasm. type II phosphatidylinositol 4-kinase, encoded by YALI0A02453g.
- ATP + phosphatidylinositol ⇌ 1-phosphatidyl-1D-myo-inositol 4-phosphate + ADP in the cytoplasm. type II phosphatidylinositol 4-kinase, encoded by YALI0A02453g.
- ⇌. water auto-dissociation, no gene assigned.
- ⇌. water auto-dissociation, no gene assigned.
- (R,R)-2,3-butanediol (s_0038) ⇌ (R,R)-2,3-butanediol (s_0039) in the cytoplasm. (R,R)-butanediol transport, no gene assigned.
- 2-hydroxybutyric acid (s_0165) ⇌ 2-hydroxybutyric acid (s_0164) in the cytoplasm. 2-hydroxybutyrate transport, no gene assigned.
- 2-methylbutyl acetate (s_0177) → 2-methylbutyl acetate (s_0178) in the cytoplasm. 2-methylbutyl transport, no gene assigned.
- 5-aminolevulinate (s_0322) → 5-aminolevulinate (s_0321) in the cytoplasm. 5-aminolevulinate transport, encoded by YALI0F01078g or YALI0A07579g or YALI0E07205g or YALI0D17688g or YALI0A03135g or YALI0A19558g or YALI0D00495g.
- 2 5-aminolevulinate → porphobilinogen in the cytoplasm. porphobilinogen synthase, encoded by YALI0F20790g.
- 4 porphobilinogen → 4 ammonium + preuroporphyrinogen in the cytoplasm. hydroxymethylbilane synthase, encoded by YALI0F26609g.
- preuroporphyrinogen → uroporphyrinogen III in the cytoplasm. uroporphyrinogen-III synthase, encoded by YALI0F09449g.
- uroporphyrinogen III → 4 carbon dioxide + coproporphyrinogen III in the cytoplasm. uroporphyrinogen decarboxylase (uroporphyrinogen III), encoded by YALI0C01716g.
- coproporphyrinogen III + oxygen → 2 carbon dioxide + protoporphyrinogen in the cytoplasm. coproporphyrinogen oxidase (O2 required), encoded by YALI0E29975g.
- protoporphyrinogen (s_1265) ⇌ protoporphyrinogen (s_1266) in the cytoplasm. protoporphyrinogen IX transport, no gene assigned.
- 3 oxygen + 2 protoporphyrinogen → 2 protoporphyrin in the cytoplasm. protoporphyrinogen oxidase, encoded by YALI0D23331g.
- iron(2+) + protoporphyrin → ferroheme b in the cytoplasm. ferrochelatase, encoded by YALI0F19470g.
- ethyl acetate (s_0655) → ethyl acetate (s_0656) in the cytoplasm. acetic ester transport, no gene assigned.
- adenine (s_0391) → adenine (s_0390) in the cytoplasm. adenine transport, encoded by YALI0D07392g or YALI0F30569g.
- adenosine (s_0394) → adenosine (s_0393) in the cytoplasm. adenosine transport, encoded by YALI0C23342g.
- ADP (s_0400) ⇌ ADP (s_0404) in the cytoplasm. ADP transport, no gene assigned.
- ADP (s_0400) ⇌ ADP (s_0401) in the cytoplasm. ADP transport, no gene assigned.
- ADP (s_0400) + ATP (s_0449) → ADP (s_0403) + ATP (s_0446) in the cytoplasm. ADP/ATP transporter, encoded by YALI0D08228g or YALI0A10659g.
- ADP (s_0405) + ATP (s_0446) → ADP (s_0400) + ATP (s_0451) in the cytoplasm. ADP/ATP transporter, encoded by YALI0E03058g.
- allantoate (s_0413) → allantoate (s_0412) in the cytoplasm. allantoate uniport, encoded by YALI0C13574g or YALI0D13970g or YALI0D05819g or YALI0F16423g or YALI0C16907g.
- allantoin ⇌ allantoate in the cytoplasm. allantoinase, reaction, encoded by YALI0F23243g.
- allantoin (s_0415) → allantoin (s_0414) in the cytoplasm. allantoin uniport, encoded by YALI0D05621g.
- ammonium (s_0430) ⇌ ammonium (s_0433) in the cytoplasm. ammonia transport, no gene assigned.
- ammonium (s_0431) ⇌ ammonium (s_0430) in the cytoplasm. ammonia transport, encoded by YALI0E27203g or YALI0F12925g or YALI0C23298g or YALI0C23617g or YALI0A19228g or YALI0F16896g or YALI0A02244g or YALI0B13794g.
- AMP (s_0434) ⇌ AMP (s_0437) in the cytoplasm. AMP transport, no gene assigned.
- AMP (s_0436) ⇌ AMP (s_0434) in the cytoplasm. AMP transport, no gene assigned.
- AMP (s_0437) + ATP (s_0446) → AMP (s_0434) + ATP (s_0451) in the cytoplasm. AMP/ATP transporter, encoded by YALI0E03058g.
- ATP (s_0446) ⇌ ATP (s_0450) in the cytoplasm. ATP diffusion, no gene assigned.
- ATP (s_0446) ⇌ ATP (s_0447) in the cytoplasm. ATP transport, no gene assigned.
- ATP (s_0446) ⇌ ATP (s_0451) in the cytoplasm. ATP transport, no gene assigned.
- biotin (s_0466) → biotin (s_0465) in the cytoplasm. biotin uptake, encoded by YALI0F13607g or YALI0C17281g or YALI0C17303g or YALI0E35200g.
- choline (s_0498) → choline (s_0497) in the cytoplasm. choline transport, encoded by YALI0A18183g.
- CMP (s_0511) ⇌ CMP (s_0513) in the cytoplasm. CMP transport, encoded by YALI0F05500g.
- carbon dioxide (s_0470) ⇌ carbon dioxide (s_0471) in the cytoplasm. CO2 transport, no gene assigned.
- carbon dioxide (s_0470) ⇌ carbon dioxide (s_0473) in the cytoplasm. CO2 transport, no gene assigned.
- carbon dioxide (s_0470) ⇌ carbon dioxide (s_0477) in the cytoplasm. CO2 transport, no gene assigned.
- carbon dioxide (s_0475) ⇌ carbon dioxide (s_0470) in the cytoplasm. CO2 transport, no gene assigned.
- carbon dioxide (s_0470) ⇌ carbon dioxide (s_0476) in the cytoplasm. CO2 transport, no gene assigned.
- carbon dioxide (s_0470) ⇌ carbon dioxide (s_0474) in the cytoplasm. CO2 transport, no gene assigned.
- carbon dioxide (s_0472) ⇌ carbon dioxide (s_0470) in the cytoplasm. CO2 transport, no gene assigned.
- coenzyme A (s_0514) → coenzyme A (s_0517) in the cytoplasm. coenzyme A transport, encoded by YALI0F15433g.
- coenzyme A (s_0514) ⇌ coenzyme A (s_0515) in the cytoplasm. coenzyme A transport, no gene assigned.
- coenzyme A (s_0514) ⇌ coenzyme A (s_0518) in the cytoplasm. coenzyme A transport, no gene assigned.
- cytidine (s_0526) → cytidine (s_0525) in the cytoplasm. cytidine transport, encoded by YALI0C23342g.
- cytosine (s_0528) → cytosine (s_0527) in the cytoplasm. cytosine transport, encoded by YALI0D07392g or YALI0F30569g.
- D-arabinose (s_0531) ⇌ D-arabinose (s_0530) in the cytoplasm. D-arabinose transport, no gene assigned.
- D-arabinose + NAD → D-arabinono-1,4-lactone + NADH in the cytoplasm. D-arabinose 1-dehydrogenase (NAD), encoded by YALI0F30811g. Closed in the default model.
- D-galactose (s_0541) → D-galactose (s_0540) in the cytoplasm. D-galactose transport, encoded by YALI0D00132g or YALI0D01111g or YALI0D18876g or YALI0B01342g or YALI0E23287g or YALI0B00396g or YALI0A01958g or YALI0A08998g or YALI0F23903g or YALI0C16522g or YALI0C06424g or YALI0D00363g or YALI0F06776g or YALI0F19184g or YALI0E20427g or YALI0A14212g or YALI0F25553g or YALI0C04730g or YALI0F18084g or YALI0B06391g or YALI0B21230g or YALI0C08943g or YALI0B17138g.
- ATP + D-galactose → ADP + alpha-D-galactose 1-phosphate in the cytoplasm. galactokinase, encoded by YALI0C13090g.
- D-mannose (s_0552) → D-mannose (s_0551) in the cytoplasm. D-mannose transport, encoded by YALI0D00132g or YALI0D01111g or YALI0D18876g or YALI0B01342g or YALI0E23287g or YALI0B00396g or YALI0A01958g or YALI0A08998g or YALI0F23903g or YALI0C16522g or YALI0C06424g or YALI0D00363g or YALI0F06776g or YALI0F19184g or YALI0E20427g or YALI0A14212g or YALI0F25553g or YALI0C04730g or YALI0F18084g or YALI0B06391g or YALI0B21230g or YALI0C08943g or YALI0B17138g.
- ATP + D-mannose → ADP + D-mannose 6-phosphate in the cytoplasm. hexokinase (D-mannose:ATP), encoded by YALI0B22308g.
- D-xylose (s_0559) ⇌ D-xylose (s_0558) in the cytoplasm. D-xylose transport, no gene assigned.
- D-xylose + NADPH → NADP(+) + xylitol in the cytoplasm. xylose reductase, encoded by YALI0D07634g.
- NAD + xylitol → D-xylulose + NADH in the cytoplasm. xylitol dehydrogenase (D-xyulose-forming), encoded by YALI0A16379g.
- ATP + D-xylulose → ADP + D-xylulose 5-phosphate in the cytoplasm. xylulokinase, encoded by YALI0F10923g.
- xylitol (s_1446) ⇌ xylitol (s_1445) in the cytoplasm. xylitol transport, no gene assigned.
- 2'-deoxyadenosine (s_0135) → 2'-deoxyadenosine (s_0134) in the cytoplasm. deoxyadenosine transport, no gene assigned.
- deoxycytidine (s_0137) → deoxycytidine (s_0136) in the cytoplasm. deoxycytidine transport, no gene assigned.
- 2'-deoxyguanosine (s_0139) → 2'-deoxyguanosine (s_0138) in the cytoplasm. deoxyguanosine transport, no gene assigned.
- 2'-deoxyinosine (s_0141) → 2'-deoxyinosine (s_0140) in the cytoplasm. deoxyinosine transport, no gene assigned.
- 2'-deoxyuridine (s_0143) → 2'-deoxyuridine (s_0142) in the cytoplasm. deoxyuridine transport, no gene assigned.
- pyrophosphate (s_0605) ⇌ pyrophosphate (s_0610) in the cytoplasm. diphosphate transport, no gene assigned.
- ethanolamine (s_0654) ⇌ ethanolamine (s_0653) in the cytoplasm. ethanolamine transport, no gene assigned.
- ATP + ethanolamine → ADP + O-phosphoethanolamine in the cytoplasm. ethanolamine kinase, encoded by YALI0E16907g.
- FADH2 (s_0659) ⇌ FADH2 (s_0660) in the cytoplasm. fadH2 transport, encoded by YALI0A16863g.
- formate (s_0691) → formate (s_0689) in the cytoplasm. formate transport, no gene assigned.
- GDP (s_0707) ⇌ GDP (s_0706) in the cytoplasm. GDP transport, no gene assigned.
- GDP (s_0706) ⇌ GDP (s_0709) in the cytoplasm. GDP transport, no gene assigned.
- glutathione (s_0718) → glutathione (s_0717) in the cytoplasm. glutathione transport, encoded by YALI0C22616g.
- 1-(sn-glycero-3-phospho)-1D-myo-inositol (s_0082) ⇌ 1-(sn-glycero-3-phospho)-1D-myo-inositol (s_0081) in the cytoplasm. glycero-3-phospho-1-inositol transport, encoded by YALI0D08382g.
- sn-glycero-3-phosphocholine (s_1313) ⇌ sn-glycero-3-phosphocholine (s_1311) in the cytoplasm. glycero-3-phosphocholine transport, encoded by YALI0D08382g.
- sn-glycero-3-phosphocholine → choline + glycerol 3-phosphate in the cytoplasm. glycerophosphodiester phosphodiesterase (glycerophosphocholine), encoded by YALI0E32791g.
- sn-glycero-3-phosphocholine (s_1311) ⇌ sn-glycero-3-phosphocholine (s_1314) in the cytoplasm. sn-glycero-3-phosphocholine transport, no gene assigned.
- GDP (s_0708) + GTP (s_0755) → GDP (s_0706) + GTP (s_0756) in the cytoplasm. GTP/GDP translocase, encoded by YALI0C14498g.
- guanosine (s_0761) → guanosine (s_0760) in the cytoplasm. guanosine transport, no gene assigned.
- ⇌. H2O transport, no gene assigned.
- ⇌. H2O transport, encoded by YALI0F01210g.
- ⇌. H2O transport, no gene assigned.
- ⇌. H2O transport, no gene assigned.
- ⇌. H2O transport, no gene assigned.
- ⇌. H2O transport, no gene assigned.
- ⇌. H2O transport, no gene assigned.
- ⇌. H2O transport, no gene assigned.
- hexacosanoyl-CoA (s_0778) ⇌ hexacosanoyl-CoA (s_0779) in the cytoplasm. hexacosanoyl-CoA transport, no gene assigned.
- hexacosanoyl-CoA → acyl-CoA in the cytoplasm. isa acyl-CoA, no gene assigned.
- palmitate (s_1173) → palmitate (s_1171) in the cytoplasm. hexadecanoate (n-C16:0) transport, no gene assigned.
- palmitoleate (s_1180) → palmitoleate (s_1178) in the cytoplasm. hexadecenoate (n-C16:1) transport, no gene assigned.
- hydrogen peroxide (s_0801) ⇌ hydrogen peroxide (s_0803) in the cytoplasm. hydrogen peroxide transport, no gene assigned.
- inosine (s_0823) → inosine (s_0822) in the cytoplasm. inosine transport, no gene assigned.
- myo-inositol (s_1022) → myo-inositol (s_1021) in the cytoplasm. inositol transport, encoded by YALI0F23903g.
- iron(2+) (s_0831) → iron(2+) (s_0833) in the cytoplasm. iron (II) transport, no gene assigned.
- isoamyl acetate (s_0834) → isoamyl acetate (s_0835) in the cytoplasm. isoamyl acetate transport, no gene assigned.
- isobutyl acetate (s_0842) → isobutyl acetate (s_0843) in the cytoplasm. isobutyl acetate transport, no gene assigned.
- L-arabinitol (s_0870) ⇌ L-arabinitol (s_0869) in the cytoplasm. L-arabinitol transport, no gene assigned.
- L-arabinose (s_0872) ⇌ L-arabinose (s_0871) in the cytoplasm. L-arabinoase transport, no gene assigned.
- L-arabinose + NADPH → L-arabinitol + NADP(+) in the cytoplasm. arabinose reductase, encoded by YALI0D07634g.
- L-aspartate (s_0885) → L-aspartate (s_0881) in the cytoplasm. L-aspartate transport, encoded by YALI0D11836g.
- (R)-carnitine (s_0026) → (R)-carnitine (s_0024) in the cytoplasm. L-carnitine transport, no gene assigned.
- L-cystine (s_0893) → L-cystine (s_0892) in the cytoplasm. L-cystine transport, encoded by YALI0C15345g.
- erythro-4-hydroxy-L-glutamic acid (s_0647) ⇌ erythro-4-hydroxy-L-glutamic acid (s_0649) in the cytoplasm. L-erythro-4-hydroxyglutamate transport, no gene assigned.
- L-glutamate (s_0904) → L-glutamate (s_0899) in the cytoplasm. L-glutamate transport, encoded by YALI0D11836g.
- L-isoleucine (s_0922) → L-isoleucine (s_0920) in the cytoplasm. L-isoleucine transport, no gene assigned.
- ATP + L-isoleucine → AMP + pyrophosphate + Ile-tRNA(Ile) in the cytoplasm. isoleucyl-tRNA synthetase, encoded by YALI0A00264g.
- L-isoleucine (s_0923) ⇌ L-isoleucine (s_0920) in the cytoplasm. L-isoleucine transport, encoded by YALI0C03608g.
- L-isoleucine (s_0920) → L-isoleucine (s_0923) in the cytoplasm. L-isoleucine transport, encoded by YALI0F30063g.
- L-isoleucine (s_0923) → L-isoleucine (s_0920) in the cytoplasm. L-isoleucine transport, encoded by YALI0E10637g.
- L-isoleucine (s_0921) ⇌ L-isoleucine (s_0920) in the cytoplasm. L-isoleucine transport, encoded by YALI0B16522g or YALI0C00451g or YALI0E10219g or YALI0C07678g or YALI0B09537g or YALI0D09295g or YALI0F01254g or YALI0C17237g or YALI0F19866g or YALI0E20713g or YALI0C09889g or YALI0B19338g or YALI0B20064g or YALI0B19492g or YALI0B19800g or YALI0D15422g.
- L-leucine (s_0926) ⇌ L-leucine (s_0925) in the cytoplasm. L-leucine transport, encoded by YALI0B16522g or YALI0C00451g or YALI0E10219g or YALI0C07678g or YALI0B09537g or YALI0D09295g or YALI0F01254g or YALI0C17237g or YALI0F19866g or YALI0E20713g or YALI0C09889g or YALI0B19338g or YALI0B20064g or YALI0B19492g or YALI0B19800g or YALI0D15422g.
- ATP + L-leucine → AMP + pyrophosphate + Leu-tRNA(Leu) in the cytoplasm. leucyl-tRNA synthetase, encoded by YALI0E24607g.
- L-leucine (s_0928) ⇌ L-leucine (s_0925) in the cytoplasm. L-leucine transport, encoded by YALI0C03608g.
- L-leucine (s_0925) → L-leucine (s_0928) in the cytoplasm. L-leucine transport, encoded by YALI0F30063g.
- L-leucine (s_0928) → L-leucine (s_0925) in the cytoplasm. L-leucine transport, encoded by YALI0E10637g.
- L-phenylalanine (s_0937) ⇌ L-phenylalanine (s_0936) in the cytoplasm. L-phenylalanine transport, encoded by YALI0B16522g or YALI0C00451g or YALI0E10219g or YALI0C07678g or YALI0B09537g or YALI0D09295g or YALI0F01254g or YALI0C17237g or YALI0F19866g or YALI0E20713g or YALI0C09889g or YALI0B19338g or YALI0B20064g or YALI0B19492g or YALI0B19800g or YALI0D15422g.
- ATP + L-phenylalanine → AMP + pyrophosphate + Phe-tRNA(Phe) in the cytoplasm. phenylalanyl-tRNA synthetase, encoded by YALI0D16643g and YALI0E22979g.
- L-phenylalanine (s_0938) ⇌ L-phenylalanine (s_0936) in the cytoplasm. phenylalanine transport, no gene assigned.
- L-glucitol (s_0898) ⇌ L-glucitol (s_0897) in the cytoplasm. L-sorbitol transport, no gene assigned.
- L-glucitol + NAD → L-sorbose + NADH in the cytoplasm. L-sorbitol dehydrogenase (L-sorbose-producing), encoded by YALI0D01738g or YALI0C06171g or YALI0E12463g or YALI0A15147g or YALI0F25003g or YALI0F08129g or YALI0B08404g or YALI0E19921g or YALI0F29623g.